One subsystem of Clostridium asparagiforme DSM 15981 (cgj-tang/MAMBO_MCMC_run), a genome-scale metabolic model of [Clostridium] asparagiforme DSM 15981: 3 reactions and 6 genes.
The model file names no subsystems; reactions are grouped by the subsystem or pathway that their identifiers have in BiGG, VMH, KEGG or MetaCyc, so a group may be only a fragment of its pathway.

1. 3-Dehydro-L-gulonate:NAD+ 2-oxidoreductase, EC 1.1.1.130
   3-dehydro-L-gulonate + NADP+ ⇌ (4R,5S)-4,5,6-trihydroxy-2,3-dioxohexanoate + H+ + NADPH  (cytosol)
   Genes: 0000000.0.peg.1335 or 0000000.0.peg.2977

2. L-ribulose-5-phosphate 3-epimerase, EC 5.1.3.22, 5.-.-.-
   L-Ribulose 5-phosphate ⇌ L-Xylulose 5-phosphate  (cytosol)
   Genes: 518636.5.peg.3683 or 518636.5.peg.4460 or 518636.5.peg.932

3. UDPglucoseNAD+ oxidoreductase, EC 1.1.1.22
   H2O + 2 NAD+ + UDPglucose ⇌ 3 H+ + 2 NADH + UDP-D-glucuronate  (cytosol)
   Genes: 0000000.0.peg.4033

Subsystem: Pentose and glucuronate interconversions